SRR9274844.asm1 (Gibbons-Lab/2021_microbiome_course_data): genome-scale metabolic model of an organism or community that the file does not name
File SRR9274844.asm1.xml.gz in the GitHub repository Gibbons-Lab/2021_microbiome_course_data.
Description: This model was built with CarveMe version 1.5.1

The model has 4293 reactions, 2322 metabolites and 2524 genes. Metabolites by compartment: cytosol 1350, extracellular space 487, periplasm 485.
The model file names no subsystems; reactions are grouped by the subsystem or pathway that their identifiers have in BiGG, VMH, KEGG or MetaCyc, so a group may be only a fragment of its pathway.

Subsystems (reactions, genes):
- Exchange and demand reactions: 481, 0
- Transport, Inner Membrane: 416, 379
- Transport, Outer Membrane Porin: 286, 18
- Transport: 248, 376
- Alternate Carbon Metabolism: 215, 342
- Cofactor and Prosthetic Group Biosynthesis: 167, 292
- Glycerophospholipid metabolism: 163, 50
- Nucleotide Salvage Pathway: 151, 186
- Fatty Acid Metabolism: 142, 24
- Inorganic Ion Transport and Metabolism: 110, 149
- Transport, Outer Membrane: 103, 27
- PHAs Metabolism: 96, 4
- Transport, extracellular: 71, 102
- Amino Acid Metabolism: 63, 34
- Reactions with no subsystem: 63, 59
- Oxidative Phosphorylation: 60, 138
- Arginine and proline metabolism: 59, 76
- Membrane Lipid Metabolism: 57, 38
- Nucleotide Metabolism: 54, 30
- Cell Envelope Biosynthesis: 53, 74
- Murein Recycling: 38, 54
- Glycolysis / Gluconeogenesis: 34, 104
- Methionine Metabolism: 33, 46
- Nitrogen metabolism: 32, 38
- Purine and Pyrimidine Biosynthesis: 31, 78
- Cofactor and Prosthetic Group Metabolism: 30, 48
- Tyrosine, Tryptophan, and Phenylalanine Metabolism: 26, 65
- Valine, leucine, and isoleucine metabolism: 25, 49
- Pyruvate metabolism: 25, 69
- Transport, ABC system: 23, 28
- Pyrimidine metabolism: 22, 11
- Amino acids and related molecules: 21, 23
- Carbohydrates and related molecules: 21, 20
- Alternate Carbon and Nitrogen source, Amines and Polyamines Metabolism: 21, 15
- Cysteine Metabolism: 20, 57
- Citric Acid Cycle: 19, 51
- Folate Metabolism: 19, 44
- Transport, solvent extrusion: 19, 12
- Glycine and Serine Metabolism: 18, 48
- Starch and sucrose metabolism: 18, 20
- Butanoate metabolism: 18, 35
- Threonine and Lysine Metabolism: 18, 54
- Histidine metabolism: 18, 29
- Murein Biosynthesis: 16, 22
- Pentose phosphate pathway: 15, 44
- Alternate Carbon and Nitrogen source, Dipeptide Metabolism: 14, 2
- Nucleotides and nucleic acids: 14, 11
- Carbohydrate Metabolism: 14, 12
- Purine metabolism: 14, 16
- Lysine metabolism: 13, 12
- ATP-driven transport: 13, 21
- Energy Production and Conversion: 12, 10
- Valine, leucine and isoleucine degradation: 12, 23
- Alanine and Aspartate Metabolism: 11, 38
- Secondary transporters: 11, 18
- Iron uptake and metabolism: 11, 12
- Xenobiotic tolerance: 11, 5
- Fructose and mannose metabolism: 10, 15
- Alternate Carbon and Nitrogen source, D Amino acids Metabolism: 9, 2
- 4 hydroxyphenylacetate catabolism: 9, 6
- Aromatic Compounds Degradation, Toluene Pathway: 9, 1
- Lipids: 9, 12
- Vitamins and Cofactor Biosynthesis: 9, 10
- Phenylalanine, tyrosine and tryptophan biosynthesis: 9, 13
- Aromatic Compound degradation: 9, 9
- Glutamate metabolism: 9, 29
- Central Metabolism: 8, 12
- Methylglyoxal Metabolism: 8, 24
- Fatty Acid Degradation: 8, 16
- Nucleotides: 8, 14
- Lipid Metabolism: 8, 7
- Phosphate and sulfur: 8, 3
- Anaplerotic Reactions: 8, 16
- Metabolite Repair: 8, 2
- Alternate Carbon, Levulinate Metabolism: 7, 2
- Lysine biosynthesis: 7, 8
- Glycine, serine and threonine metabolism: 7, 16
- Galactose metabolism: 7, 9
- Energy Metabolism: 7, 16
- Glyoxylate and dicarboxylate metabolism: 7, 20
- Fatty acid activation: 7, 11
- Mannan Metabolism: 7, 1
- Aromatic Compounds Degradation, B Ketoadipate pathway: 6, 6
- Glyoxylate Metabolism: 6, 14
- Aromatic Compounds Degradation, Nicotinic acid pathway: 6, 2
- Propanoate metabolism: 6, 7
- Transport of unknown mechanism: 6, 2
- Redox Metabolism: 6, 11
- Heavy Metal Tolerance: 6, 3
- Membrane bioenergetics: 6, 17
- Terpenoid backbone biosynthesis: 6, 7
- NAD Metabolism: 6, 10
- Polyprenyl Metabolism: 6, 4
- Aromatic Acid Breakdown: 5, 9
- TCA cycle: 5, 15
- Sulfur metabolism: 5, 6
- Other Amino Acid Metabolism: 5, 5
- PEP-dependent transporter: 5, 21
- Oxidoreduction of electron transfer metabolites: 5, 9
- Folate biosynthesis: 5, 7
- Tyrosine metabolism: 5, 3
- Xylan Metabolism: 5, 4
- Selenoamino acid metabolism: 4, 7
- Thiamine metabolism: 4, 4
- Stickland Reaction: 4, 4
- Pyrimidine catabolism: 4, 5
- Sterol Biosynthesis: 4, 1
- Fatty acid synthesis: 4, 12
- Glutathione metabolism: 4, 7
- Cell Wall/Membrane/Envelope Metabolism: 4, 5
- Phenylalanine metabolism: 4, 4
- Glycolysis: 3, 3
- Amino acid metabolism: Valine, Leucine and Isoleucine biosynthesis: 3, 4
- Riboflavin metabolism: 3, 9
- Purine metabolism (De novo): 3, 4
- Glycerolipid metabolism: 3, 11
- Tryptophan metabolism: 3, 9
- Vitamin B12 and protoheme metabolism: 3, 4
- Nicotinate and nicotinamide metabolism: 3, 5
- Cell Envelope Biosynthesis, Cellulose Metabolism: 3, 5
- Lysine degradation: 3, 4
- One carbon pool by folate: 3, 5
- Alternate Carbon source: 3, 5
- Nitrite metabolism: 3, 4
- Respiratory chain: 3, 12
- Inorganic polyphosphates metabolism: 3, 2
- Channel-type facilitator: 3, 13
- Inositol phosphate metabolism: 3, 4
- Phosphonate and phosphate metabolism: 3, 4
- Pantothenate and CoA biosynthesis: 2, 2
- Ubiquinone and other terpenoid-quinone biosynthesis: 2, 4
- Alanine, aspartate and glutamate metabolism: 2, 3
- Benzoate degradation: 2, 4
- penicillin breakdown: 2, 4
- aminophosphonate metabolism: 2, 2
- Phosphonate and phosphinate metabolism: 2, 2
- Coenzymes and prosthetic groups: 2, 3
- 1 2 Propanediol Catabolism: 2, 5
- beta-Alanine metabolism: 2, 4
- Alternate Carbon and Nitrogen source, Ectoine Metabolism: 2, 2
- ROS Detoxification: 2, 6
- Glycerolipid Synthesis: 2, 2
- Sulfite metabolism: 2, 4
- Aromatic Compounds Degradation, Phenylacetyl CoA Catabolom: 2, 2
- Alternate Carbon, Ascorbate and Aldarate Metabolism: 2, 1
- Photosynthesis: 2, 3
- Membrane Metabolism: 2, 5
- Putative Transporters: 2, 2
- Glucan Metabolism: 2, 2
- Mannitol Metabolism: 2, 1
- Biomass and maintenance functions: 2, 2
- Gluconeogenesis: 2, 4
- Glycogen and sucrose metabolism: 2, 2
- Aminosugar metabolism: 2, 6
- Alternate Carbon: 1, 1
- Urea cycle and metabolism of amino groups: 1, 2
- Cofactor and Prosthetic Group Biosynthesis, Thiamine Metabolism: 1, 0
- PHB byosynthesis: 1, 1
- Pentose and glucuronate interconversions: 1, 1
- Aminosugars metabolism: 1, 1
- Alternate Carbon, Butanediol Metabolism: 1, 2
- Vitamins & Cofactor Biosynthesis: 1, 0
- Amino acid metabolism: Cysteine and Methionine metabolism: 1, 1
- IMP Biosynthesis: 1, 3
- Ubiquinone Biosynthesis: 1, 1
- Cofactor and Prosthetic Group Biosynthesis, Pantothenate and CoA Biosynthesis: 1, 1
- Urea cycle/amino group metabolism: 1, 2
- ARG transport: 1, 1
- Alternate Carbon and Nitrogen source, Nucleotide Metabolism: 1, 0
- Other function: 1, 1
- Carbon metabolism: 1, 2
- UTP/CTP de novo Synthesis: 1, 1
- Pyrimidine Biosynthesis: 1, 1
- Methionine Salvage: 1, 0
- Methane metabolism: 1, 14
- Cholesterol metabolism: 1, 7
- Photorespiration/Glyoxylate Degredation: 1, 1
- Calvin cycle/Pentose phosphate pathway: 1, 1
- Hydrogen production: 1, 4
- Phenylacetyl-CoA pathway: 1, 1
- Teichoic acid biosynthesis: 1, 3
- Citrate cycle (TCA cycle): 1, 1
- Fatty acid elongation: 1, 9
- Laminarine Metabolism: 1, 2
- Cofactor and Prosthetic Group Biosynthesis, Terpenoid backbone biosynthesis: 1, 2
- Inositol Metabolism: 1, 3
- Cofactor biosynthesis: Folate biosynthesis: 1, 2
- Other: 1, 0
- NO3 transport: 1, 2
- ORN transport: 1, 1
- Porphyrin and chlorophyll metabolism: 1, 1
- Pyruvate metabolism/TCA Reactions: 1, 1
- Glyoxylate Biosynthesis: 1, 0
- Aromatic Compounds Degradation, Homogentisate pathway: 1, 0
- CoA Biosynthesis: 1, 2
- Translation: 1, 2
- Vitamin B6 metabolism: 1, 2
- Raffinose Metabolism: 1, 2
- siderophore biosynthesis: 1, 1
- superoxide radicals degradation: 1, 1
- FUM transport: 1, 1
- Sulfur Cysteine and methionine metabolism: 1, 1
- Thiamin Biosynthesis: 1, 1
- Amino sugar and nucleotide sugar metabolism: 1, 1
- Peptidoglycan Metabolism: 1, 2
- UREA CYCLE: 1, 1

Biomass reaction Biomass reaction: 0.000223 10-Formyltetrahydrofolate + 0.513689 L-Alanine + 0.000223 S-Adenosyl-L-methionine + 0.295792 L-Arginine + 0.241055 L-Asparagine + 0.241055 L-Aspartate + 54.1248 ATP + 0.005205 Calcium + 0.005205 Chloride + 0.000576 Coenzyme A + 0.0001 Co2+ + 0.133508 CTP + 0.000709 Copper + 0.09158 L-Cysteine + 0.026166 DATP + 0.027017 DCTP + 0.027017 DGTP + 0.026166 DTTP + 0.000223 Flavin adenine dinucleotide oxidized + 0.006715 Fe2+ + 0.007808 Iron (Fe3+) + 0.26316 L-Glutamine + 0.26316 L-Glutamate + 0.612638 Glycine + 0.215096 GTP + 48.6015 H2O + 0.094738 L-Histidine + 0.290529 L-Isoleucine + 0.195193 Potassium + 0.450531 L-Leucine + 0.343161 L-Lysine + 0.153686 L-Methionine + 0.008675 Magnesium + 0.000223 5,10-Methylenetetrahydrofolate + 0.000691 Manganese + 0.0001 Menaquinol 8 + 0.001831 Nicotinamide adenine dinucleotide + 0.000447 Nicotinamide adenine dinucleotide phosphate + 0.185265 L-Phenylalanine + 0.221055 L-Proline + 0.000223 Pyridoxal 5'-phosphate + 0.000223 Riboflavin C17H20N4O6 + 0.215792 L-Serine + 0.004338 Sulfate + 0.000223 5,6,7,8-Tetrahydrofolate + 0.000223 Thiamine diphosphate + 0.253687 L-Threonine + 0.056843 L-Tryptophan + 0.137896 L-Tyrosine + 0.1 Undecaprenyl-diphospho-N-acetylmuramoyl-(N-acetylglucosamine)-L-ala-D-glu-meso-2,6-diaminopimeloyl-D-ala-D-ala + 0.144104 UTP + 0.423162 L-Valine + 0.000341 Zinc => 53.95 ADP + 53.95 H+ + 53.9457 Phosphate + 0.773903 Diphosphate